AGORA2 Prevotella oralis HGA0225: N-glycan degradation
Organism: Prevotella oralis HGA0225
6 reactions and 16 genes.
Reactions are grouped by the subsystem they have in other AGORA2 strains.

reaction | equation | compartment | EC | gene rule | PMID
Acylneuraminyl hydrolase | N-acetylneuraminate + GT1b <-> GQ1 + H2O | cytoplasm | - | WP_016665607.1 or HMPREF1475_RS11160 or WP_004368009.1 or HMPREF1475_RS09175 or HMPREF1475_RS04810 or HMPREF1475_RS09115 | -
Acylneuraminyl hydrolase | N-acetylneuraminate + D-galactosyl-N-acylsphingosine + H+ <-> N-Acetylneuraminyl-Galactosylceramide + H2O | cytoplasm | - | HMPREF1475_RS11160 or WP_016665607.1 or WP_004368009.1 or HMPREF1475_RS09115 or HMPREF1475_RS09175 or HMPREF1475_RS04810 | -
beta-D-mannoside mannohydrolase | beta-D-Mannoside + H2O <-> D-Mannose + ROH | cytoplasm | - | HMPREF1475_RS06160 | -
D-Glucoside glucohydrolase | D-Glucoside + H2O <-> D-glucose + ROH | cytoplasm | 3.2.1.20, 3.2.1.22 | HMPREF1475_RS06160 | -
D-Galactosyl-N-acetyl-D-galactosaminyl-(N-acetylneuraminyl)-D- galactosyl-D-glucosylceramide galactohydrolase | ganglioside GM1 + H2O <-> N-Acetyl-D-galactosaminyl-1,4-beta-N-acetylneuraminyl-2,3-alpha-D- galactosyl-1,4-beta-D-glucosylceramide + D-Galactose | cytoplasm | - | WP_036859870.1 or HMPREF1475_RS08310 or HMPREF1475_RS09180 or HMPREF1475_RS01095 or WP_004370491.1 or HMPREF1475_RS07885 or HMPREF1475_RS02125 | -
UDP-alpha-D-galactose:D-galactosyl-(1->4)-beta-D-glucosyl-R 3-beta-galactosyltransferase | D-Galactosyl-1,4-beta-D-glucosyl-R + UDP-D-galactose(2-) <-> D-Galactosyl-1,3-beta-D-galactosyl-1,4-beta-D-glucosyl-R + H+ + UDP | cytoplasm | - | WP_016665511.1 or HMPREF1475_RS08755 | -